208480.4 (emmamglass/ProbioticsAndWomensHealth): Cyanoamino acid metabolism
Organism: Bowdeniella nasicola
3 reactions and 8 genes.
The model file names no subsystems; reactions are grouped by the subsystem or pathway that their identifiers have in BiGG, VMH, KEGG or MetaCyc, so a group may be only a fragment of its pathway.
Identifiers like hpaz:K756_11830 are KEGG genes, often of other species, which seem to stand in for this genome's matching genes.

reaction | equation | compartment | EC | gene rule | PMID
rxn02791_c: (5-Glutamyl)-peptide:amino-acid 5-glutamyltransferase | L-3-Cyanoalanine + L-Glutamate <=> gamma-Glutamyl-beta-cyanoalanine + H2O | cytosol | 2.3.2.2 | hpaz:K756_11830 | -
rxn15343_c: (R)-Prunasin beta-D-glucohydrolase | H2O + (R)-Prunasin <=> Mandelonitrile + ALPHA-D-GLUCOSE | cytosol | 3.2.1.118 | noa:BKM31_32915 or gez:FE251_12150 or lxy:O159_27230 or cxe:FOB82_08690 or now:GBF35_11770 or prv:G7070_11560 or cbq:AL705_00805 | -
rxn15387_c: amygdalin beta-glucosidase | (R)-Prunasin + ALPHA-D-GLUCOSE <=> (R)-Amygdalin + H2O | cytosol | 3.2.1.117 | noa:BKM31_32915 or gez:FE251_12150 or lxy:O159_27230 or cxe:FOB82_08690 or now:GBF35_11770 or prv:G7070_11560 or cbq:AL705_00805 | -